One subsystem of SRR9220794.asm1 (Gibbons-Lab/2021_microbiome_course_data), a genome-scale metabolic model of an organism or community that the file does not name: 3 reactions and 5 genes.
The model file names no subsystems; reactions are grouped by the subsystem or pathway that their identifiers have in BiGG, VMH, KEGG or MetaCyc, so a group may be only a fragment of its pathway.

1. Cellulose synthase  UDP forming
   H2O [cytosol] + 4 UDPglucose [cytosol] => Cellulose (n=4 repeating units) [periplasm] + 4 H+ [cytosol] + 4 UDP [cytosol]
   Genes: k141_303_10 and k141_303_12 and k141_303_13

2. Endo 1 4 D glucanase cellolose
   Cellulose (n=4 repeating units) + H2O => 2 Cellobiose  (periplasm)
   Genes: k141_303_11

3. Beta glucosidase  periplasmic
   Cellobiose + H2O => 2 D-Glucose  (periplasm)
   Genes: k141_36_17

Subsystem: Cell Envelope Biosynthesis, Cellulose Metabolism